Automatic model generated with PRIAM (SantosRAC/UNICAMP_RACSMaster): Valine, leucine and isoleucine degradation
Organism: an organism or community that the file does not name
4 reactions and 5 genes.
The model file names no subsystems; reactions are grouped by the subsystem or pathway that their identifiers have in BiGG, VMH, KEGG or MetaCyc, so a group may be only a fragment of its pathway.

1. (S)-3-Hydroxyisobutyryl-CoA hydro-lyase
   2-Methylprop-2-enoyl-CoA + H2O => (S)-3-Hydroxyisobutyryl-CoA  (UNK_COMP)
   Genes: evm_model_KI545862_1_484 or evm_model_KI545851_1_163

2. L-Isoleucine:2-oxoglutarate aminotransferase
   2-Oxoglutarate + L-Isoleucine <=> L-Glutamate + (S)-3-Methyl-2-oxopentanoic acid  (UNK_COMP)
   Genes: evm_model_KI545851_1_128 or evm_model_KI545891_1_16 or evm_model_KI545859_1_93

3. L-Leucine:2-oxoglutarate aminotransferase
   L-Leucine + 2-Oxoglutarate <=> 4-Methyl-2-oxopentanoate + L-Glutamate  (UNK_COMP)
   Genes: evm_model_KI545851_1_128 or evm_model_KI545891_1_16 or evm_model_KI545859_1_93

4. L-Valine:2-oxoglutarate aminotransferase
   2-Oxoglutarate + L-Valine <=> 3-Methyl-2-oxobutanoic acid + L-Glutamate  (UNK_COMP)
   Genes: evm_model_KI545851_1_128 or evm_model_KI545891_1_16 or evm_model_KI545859_1_93